De Novo Triacylglycerol Biosynthesis TG(21:0/15:0/a-17:0) (SMP0109490, PW110533)

Organism: Bos taurus
Category: Metabolic

Summary:
A triglyceride (TG, triacylglycerol, TAG, or triacylglyceride) is an ester derived from glycerol and three fatty acids. Triglycerides are the main constituents of body fat in humans and other animals, as well as vegetable fat. They are also present in the blood to enable the bidirectional transference of adipose fat and blood glucose from the liver, and are a major component of human skin oils (Wikipedia). De novo biosynthesis of triglycerides is also known as the phosphatidic acid pathway, and it is mainly associated with the liver and adipose tissue. All membrane-localized enzymes are coloured dark green in the image. First, dihydroxyacetone phosphate (or glycerone phosphate) from glycolysis is used by the cytosolic enzyme glycerol-3-phosphate dehydrogenase [NAD(+)] to synthesize sn-glycerol 3-phosphate. Second, the mitochondrial outer membrane enzyme glycerol-3-phosphate acyltransferase esterifies an acyl-group to the sn-1 position of sn-glycerol 3-phosphate to form 1-acyl-sn-glycerol 3-phosphate (lysophosphatidic acid or LPA). The next three steps are localized to the endoplasmic reticulum membrane. The enzyme 1-acyl-sn-glycerol-3-phosphate acyltransferase converts LPA into phosphatidic acid (1,2-diacyl-sn-glycerol 3-phosphate) by esterifying an acyl-group to the sn-2 position of the glycerol backbone. Next, magnesium-dependent phosphatidate phosphatase catalyzes the conversion of phosphatidic acid into diacylglycerol. Last, the enzyme diacylglycerol O-acyltransferase synthesizes triacylglycerol from diacylglycerol and a fatty acyl-CoA.

Proteins:
Glycerol-3-phosphate dehydrogenase [NAD(+)], cytoplasmic (GPD1, Q5EA88); Dihydroxyacetone phosphate acyltransferase (GNPAT, A4IF87); Lipin 1 (LPIN1, E1BPE8); Diacylglycerol O-acyltransferase 1 (DGAT1, Q8MK44); 1-acyl-sn-glycerol-3-phosphate acyltransferase alpha (AGPAT1, Q95JH2)

Metabolites:
Anteisoheptadecanoyl-CoA; Coenzyme A; DG(21:0/15:0/0:0); Dihydroxyacetone phosphate; Glycerol 3-phosphate; Heneicosanoyl-CoA; Hydrogen Ion; LPA(21:0/0:0); NAD; NADH; PA(21:0/15:0); Pentadecanoyl-CoA; Phosphate; TG(21:0/15:0/a-17:0); Water

Reactions:
1. NADH + Dihydroxyacetone phosphate + Hydrogen Ion => NAD + Glycerol 3-phosphate; catalyst: Glycerol-3-phosphate dehydrogenase [NAD(+)], cytoplasmic (GPD1)
2. Heneicosanoyl-CoA + Glycerol 3-phosphate => Coenzyme A + LPA(21:0/0:0); catalyst: Dihydroxyacetone phosphate acyltransferase (GNPAT)
3. Transport: LPA(21:0/0:0) [Mitochondrial Outer Membrane] => LPA(21:0/0:0) [Endoplasmic Reticulum Membrane]
4. LPA(21:0/0:0) + Pentadecanoyl-CoA => Coenzyme A + PA(21:0/15:0); catalyst: 1-acyl-sn-glycerol-3-phosphate acyltransferase alpha (AGPAT1)
5. Water + PA(21:0/15:0) => DG(21:0/15:0/0:0) + Phosphate; catalyst: Lipin 1 (LPIN1)
6. Anteisoheptadecanoyl-CoA + DG(21:0/15:0/0:0) => Coenzyme A + TG(21:0/15:0/a-17:0); catalyst: Diacylglycerol O-acyltransferase 1 (DGAT1)

Linked pathways:
Glycolysis via Dihydroxyacetone phosphate